AGORA2 Bacteroides vulgatus ERR1022358: genome-scale metabolic model of Bacteroides vulgatus ERR1022358 (version 2.01)
AGORA2 reconstructs the metabolism of human-associated microbes: drafts from KBase/ModelSEED refined with the DEMETER pipeline (Heinken et al. 2023, PMID 36658342).

The model has 1327 reactions, 1208 metabolites and 652 genes. Metabolites by compartment: cytosol 940, extracellular space 134, periplasm 134.

Subsystems (reactions, genes):
- Transport, periplasmatic: 240, 0
- Exchange/demand reaction: 144, 108
- Glycerophospholipid metabolism: 114, 13
- Fatty acid synthesis: 110, 13
- Nucleotide interconversion: 56, 30
- Lipopolysaccharide biosynthesis: 30, 11
- Cell wall biosynthesis: 29, 16
- Folate metabolism: 25, 21
- Valine, leucine, and isoleucine metabolism: 23, 11
- Ubiquinone and other terpenoid-quinone biosynthesis: 23, 6
- Vitamin B12 metabolism: 23, 10
- Glycolysis/gluconeogenesis: 23, 28
- Pyrimidine synthesis: 23, 18
- Starch and sucrose metabolism: 21, 16
- Arginine and proline metabolism: 20, 19
- Glycine, serine, alanine, and threonine metabolism: 20, 21
- Pentose phosphate pathway: 20, 21
- Peptide metabolism: 18, 6
- Aminosugar metabolism: 17, 33
- Citric acid cycle: 16, 14
- Fructose and mannose metabolism: 16, 19
- Methionine and cysteine metabolism: 15, 16
- O-glycan degradation: 15, 0
- Pyruvate metabolism: 14, 16
- NAD metabolism: 14, 13
- Histidine metabolism: 14, 14
- Pentose and glucuronate interconversions: 12, 15
- Purine synthesis: 12, 11
- Terpenoid backbone biosynthesis: 12, 8
- Phenylalanine metabolism: 12, 13
- Vitamin B2 metabolism: 11, 13
- Vitamin B6 metabolism: 10, 7
- CoA synthesis: 10, 9
- Alanine and aspartate metabolism: 10, 14
- Reactions with no subsystem: 10, 1
- Purine catabolism: 9, 10
- Pyrimidine catabolism: 9, 8
- Glutamate metabolism: 9, 13
- Urea cycle: 8, 4
- Thiamine metabolism: 8, 8
- Tryptophan metabolism: 8, 7
- Plant polysaccharide degradation: 8, 1
- Lysine metabolism: 7, 7
- Propanoate metabolism: 6, 11
- Biotin metabolism: 5, 9
- Galactose metabolism: 5, 26
- Glyoxylate and dicarboxylate metabolism: 5, 5
- Nucleotide salvage pathway: 4, 3
- Cholesterol metabolism: 4, 3
- Heme synthesis: 4, 0
- Drug metabolism: 4, 0
- Inositol phosphate metabolism: 4, 2
- Unassigned: 4, 7
- Bile acid metabolism: 3, 0
- Fatty acid oxidation: 3, 7
- Tyrosine metabolism: 3, 8
- Aminobenzoate degradation: 2, 4
- Glutathione metabolism: 2, 6
- Others: 2, 2
- Nucleotide sugar metabolism: 2, 5
- tRNA Charging: 2, 1
- Oxidative phosphorylation: 2, 0
- Sulfur metabolism: 2, 3
- ROS detoxification: 2, 6
- Phosphonate and phosphinate metabolism: 1, 1
- Beta-alanine metabolism: 1, 1
- Butanoate metabolism: 1, 1
- Transport, extracellular: 1, 0
- Benzoate degradation: 1, 1
- Tetrahydrobiopterin metabolism: 1, 1
- Miscellaneous: 1, 1
- Aminophosphonate metabolism: 1, 1
- Bile acid synthesis: 1, 0